A KEGG organism pathway
Organism: Yersinia enterocolitica subsp. palearctica 105.5R(r) (serotype:O:9) (Prokaryotes > Bacteria > Enterobacteria > Yersinia)
Derived from the reference map by orthology, which does not show that the pathway is active here.

## Reaction sequence 1
1) ADP => dADP. dADP + Thioredoxin disulfide + H2O <=> Thioredoxin + ADP (R02017, EC 1.17.4.1). Catalysed by ribonucleoside-diphosphate reductase alpha chain: YE105_C2726, YE105_C3151; ribonucleoside-diphosphate reductase beta chain: YE105_C2727, YE105_C3152.
2) dADP <=> dATP. ATP + dADP <=> ADP + dATP (R01137, EC 2.7.4.6). Catalysed by nucleoside-diphosphate kinase: YE105_C3020.
3) New starting compound: GDP => dGDP. dGDP + Thioredoxin disulfide + H2O <=> GDP + Thioredoxin (R02019, EC 1.17.4.1). Catalysed by ribonucleoside-diphosphate reductase alpha chain: YE105_C2726, YE105_C3151; ribonucleoside-diphosphate reductase beta chain: YE105_C2727, YE105_C3152.
4) dGDP <=> dGTP. ATP + dGDP <=> ADP + dGTP (R01857, EC 2.7.4.6). Catalysed by nucleoside-diphosphate kinase: YE105_C3020.
5) New starting compound: CDP => dCDP. dCDP + Thioredoxin disulfide + H2O <=> Thioredoxin + CDP (R02024, EC 1.17.4.1). Catalysed by ribonucleoside-diphosphate reductase alpha chain: YE105_C2726, YE105_C3151; ribonucleoside-diphosphate reductase beta chain: YE105_C2727, YE105_C3152.
6) dCDP <=> dCTP. ATP + dCDP <=> ADP + dCTP (R02326, EC 2.7.4.6). Catalysed by nucleoside-diphosphate kinase: YE105_C3020.
7) New starting compound: UDP <=> dUDP. dUDP + Thioredoxin disulfide + H2O <=> Thioredoxin + UDP (R02018, EC 1.17.4.1). Catalysed by ribonucleoside-diphosphate reductase alpha chain: YE105_C2726, YE105_C3151; ribonucleoside-diphosphate reductase beta chain: YE105_C2727, YE105_C3152.
8) dUDP <=> dUTP. ATP + dUDP <=> ADP + dUTP (R02331, EC 2.7.4.6). Catalysed by nucleoside-diphosphate kinase: YE105_C3020.

## Reaction sequence 2
1) UDP <=> dUDP. Reaction R02018 (YE105_C2726, YE105_C3151, YE105_C2727, YE105_C3152), as in step 7 of reaction sequence 1.
2) dUDP <=> dUTP. Reaction R02331 (YE105_C3020), as in step 8 of reaction sequence 1.
3) dUTP => dUMP. dUTP + H2O <=> dUMP + Diphosphate (R02100, EC 3.6.1.23). Catalysed by dUTP diphosphatase: YE105_C0060.
4) dUMP => dTMP. dUMP + 5,10-Methylenetetrahydrofolate <=> Dihydrofolate + dTMP (R02101, EC 2.1.1.45). Catalysed by thymidylate synthase: YE105_C0941.
5) dTMP => dTDP. ATP + dTMP <=> ADP + dTDP (R02094, EC 2.7.4.9). Catalysed by dTMP kinase: YE105_C2479.
6) dTDP <=> dTTP. ATP + dTDP <=> ADP + dTTP (R02093, EC 2.7.4.6). Catalysed by nucleoside-diphosphate kinase: YE105_C3020.

## Reaction sequence 3
1) IMP => Xanthosine 5'-phosphate. IMP + NAD+ + H2O <=> Xanthosine 5'-phosphate + NADH + H+ (R01130, EC 1.1.1.205). Catalysed by IMP dehydrogenase: YE105_C3008.
2) Xanthosine 5'-phosphate => GMP. ATP + Xanthosine 5'-phosphate + Ammonia <=> AMP + Diphosphate + GMP (R01230, EC 6.3.5.2). Catalysed by GMP synthase (glutamine-hydrolysing): YE105_C3007. Alternatively: ATP + Xanthosine 5'-phosphate + L-Glutamine + H2O <=> AMP + Diphosphate + GMP + L-Glutamate (R01231, EC 6.3.5.2). Catalysed by GMP synthase (glutamine-hydrolysing): YE105_C3007.
3) GMP <=> GDP. ATP + GMP <=> ADP + GDP (R00332, EC 2.7.4.8). Catalysed by guanylate kinase: YE105_C0048.
4) GDP <=> GTP. ATP + GDP <=> ADP + GTP (R00330, EC 2.7.4.6). Catalysed by nucleoside-diphosphate kinase: YE105_C3020.

## Reaction sequence 4
1) UMP <=> UDP. ATP + UMP <=> ADP + UDP (R00158, EC 2.7.4.22). Catalysed by uridylate kinase: YE105_C0972.
2) UDP <=> UTP. ATP + UDP <=> ADP + UTP (R00156, EC 2.7.4.6). Catalysed by nucleoside-diphosphate kinase: YE105_C3020.
3) UTP => CTP. ATP + UTP + Ammonia <=> ADP + Orthophosphate + CTP (R00571, EC 6.3.4.2). Catalysed by CTP synthase: YE105_C0861. Alternatively: ATP + UTP + L-Glutamine + H2O <=> ADP + Orthophosphate + CTP + L-Glutamate (R00573, EC 6.3.4.2). Catalysed by CTP synthase: YE105_C0861.
4) CTP <=> CDP. ATP + CDP <=> ADP + CTP (R00570, EC 2.7.4.6). Catalysed by nucleoside-diphosphate kinase: YE105_C3020.

## Reaction sequence 5
1) IMP => N6-(1,2-Dicarboxyethyl)-AMP. GTP + IMP + L-Aspartate <=> GDP + Orthophosphate + N6-(1,2-Dicarboxyethyl)-AMP (R01135, EC 6.3.4.4). Catalysed by adenylosuccinate synthase: YE105_C0403.
2) N6-(1,2-Dicarboxyethyl)-AMP => AMP. N6-(1,2-Dicarboxyethyl)-AMP <=> Fumarate + AMP (R01083, EC 4.3.2.2). Catalysed by adenylosuccinate lyase: YE105_C2450.
3) AMP <=> ADP. ATP + AMP <=> 2 ADP (R00127, EC 2.7.4.3). Catalysed by adenylate kinase: YE105_C1173.
4) ADP <=> ATP. ATP + NDP <=> ADP + Nucleoside triphosphate (R00331, EC 2.7.4.6). Catalysed by nucleoside-diphosphate kinase: YE105_C3020.

## Reaction sequence 6 (genes listed for only part of it)
1) AMP => IMP. Reaction R00181. No gene is listed for this step.
2) IMP => Inosine. IMP + H2O <=> Inosine + Orthophosphate (R01126, EC 3.1.3.5, 3.1.3.-). Catalysed by 5'-nucleotidase: YE105_C1255; 5'/3'-nucleotidase: YE105_C0738; 5'-nucleotidase / UDP-sugar diphosphatase: YE105_C1187; GMP/IMP 5'-nucleotidase: YE105_C3699.
3) From the substrate of step 1: AMP => Adenosine. AMP + H2O <=> Adenosine + Orthophosphate (R00183, EC 3.1.3.5). Catalysed by 5'-nucleotidase: YE105_C1255; 5'/3'-nucleotidase: YE105_C0738; 5'-nucleotidase / UDP-sugar diphosphatase: YE105_C1187.
4) Adenosine => Inosine. Adenosine + H2O <=> Inosine + Ammonia (R01560, EC 3.5.4.4). Catalysed by adenosine deaminase: YE105_C2199; purine-nucleoside/S-methyl-5'-thioadenosine phosphorylase / adenosine deaminase: YE105_C0658.
5) Inosine <=> Hypoxanthine. Inosine + Orthophosphate <=> Hypoxanthine + alpha-D-Ribose 1-phosphate (R01863, EC 2.4.2.1). Catalysed by purine-nucleoside phosphorylase: YE105_C0587; purine-nucleoside/S-methyl-5'-thioadenosine phosphorylase / adenosine deaminase: YE105_C0658; purine/pyrimidine-nucleoside phosphorylase: YE105_C1080.
6) Hypoxanthine => Xanthine. Reaction R01768 or R01769. No gene is listed for this step.
7) Xanthine => Urate. Reaction R02103 or R02107. No gene is listed for this step.

## Reaction sequence 7 (genes listed for only part of it)
1) GMP => Guanosine. GMP + H2O <=> Guanosine + Orthophosphate (R01227, EC 3.1.3.5, 3.1.3.-). Catalysed by 5'-nucleotidase: YE105_C1255; 5'/3'-nucleotidase: YE105_C0738; 5'-nucleotidase / UDP-sugar diphosphatase: YE105_C1187; GMP/IMP 5'-nucleotidase: YE105_C3699.
2) Guanosine <=> Guanine. Guanosine + Orthophosphate <=> Guanine + alpha-D-Ribose 1-phosphate (R02147, EC 2.4.2.1). Catalysed by purine-nucleoside phosphorylase: YE105_C0587; purine-nucleoside/S-methyl-5'-thioadenosine phosphorylase / adenosine deaminase: YE105_C0658; purine/pyrimidine-nucleoside phosphorylase: YE105_C1080.
3) Guanine => Xanthine. Reaction R01676. No gene is listed for this step.
4) Xanthine => Urate. Reaction R02103 or R02107. No gene is listed for this step.

## Further reactions
AMP => Adenine. AMP + H2O <=> Adenine + D-Ribose 5-phosphate (R00182, EC 3.2.2.4). Catalysed by AMP nucleosidase: YE105_C2129; pyrimidine/purine-5'-nucleotide nucleosidase: YE105_C0960.
Adenine <=> AMP. AMP + Diphosphate <=> Adenine + 5-Phospho-alpha-D-ribose 1-diphosphate (R00190, EC 2.4.2.7). Catalysed by adenine phosphoribosyltransferase: YE105_C1168.
Hypoxanthine => IMP. IMP + Diphosphate <=> Hypoxanthine + 5-Phospho-alpha-D-ribose 1-diphosphate (R01132, EC 2.4.2.8). Catalysed by hypoxanthine phosphoribosyltransferase: YE105_C0828.
GMP => IMP. IMP + Ammonia + NADP+ <=> GMP + NADPH + H+ (R01134, EC 1.7.1.7). Catalysed by GMP reductase: YE105_C0804.
dGTP => Deoxyguanosine. dGTP + H2O <=> Deoxyguanosine + Triphosphate (R01856, EC 3.1.5.1). Catalysed by dGTPase: YE105_C0855.
dGMP => Deoxyguanosine. dGMP + H2O <=> Deoxyguanosine + Orthophosphate (R01968, EC 3.1.3.5, 3.1.3.89). Catalysed by 5'-nucleotidase: YE105_C1255; 5'/3'-nucleotidase: YE105_C0738; 5'-deoxynucleotidase: YE105_C2770; 5'-nucleotidase / UDP-sugar diphosphatase: YE105_C1187.
Deoxyguanosine <=> Guanine. Deoxyguanosine + Orthophosphate <=> Guanine + 2-Deoxy-D-ribose 1-phosphate (R01969, EC 2.4.2.1). Catalysed by purine-nucleoside phosphorylase: YE105_C0587.
Guanine => GMP. GMP + Diphosphate <=> Guanine + 5-Phospho-alpha-D-ribose 1-diphosphate (R01229, EC 2.4.2.22, 2.4.2.8). Catalysed by hypoxanthine phosphoribosyltransferase: YE105_C0828; xanthine phosphoribosyltransferase: YE105_C1059.
dGMP <=> dGDP. ATP + dGMP <=> ADP + dGDP (R02090, EC 2.7.4.8). Catalysed by guanylate kinase: YE105_C0048.
CMP => Cytosine. CMP + H2O <=> Cytosine + D-Ribose 5-phosphate (R00510, EC 3.2.2.10). Catalysed by pyrimidine/purine-5'-nucleotide nucleosidase: YE105_C0960.
Cytosine => Uracil. Cytosine + H2O <=> Uracil + Ammonia (R00974, EC 3.5.4.1). Catalysed by cytosine/creatinine deaminase: YE105_C3679.
Uracil => UMP. UMP + Diphosphate <=> Uracil + 5-Phospho-alpha-D-ribose 1-diphosphate (R00966, EC 2.4.2.9). Catalysed by uracil phosphoribosyltransferase: YE105_C2965.
UMP => Uridine. UMP + H2O <=> Uridine + Orthophosphate (R00963, EC 3.1.3.5, 3.1.3.-). Catalysed by 5'-nucleotidase: YE105_C1255; 5'/3'-nucleotidase: YE105_C0738; pyrimidine 5'-nucleotidase: YE105_C2118; 5'-nucleotidase / UDP-sugar diphosphatase: YE105_C1187.
Uridine => UMP. ATP + Uridine <=> ADP + UMP (R00964, EC 2.7.1.48). Catalysed by uridine kinase: YE105_C1495.
UMP => Uracil. UMP + H2O <=> Uracil + D-Ribose 5-phosphate (R12955, EC 3.2.2.10). Catalysed by pyrimidine/purine-5'-nucleotide nucleosidase: YE105_C0960.
Uridine => UMP. GTP + Uridine <=> GDP + UMP (R00968, EC 2.7.1.48). Catalysed by uridine kinase: YE105_C1495.
Uridine <=> Uracil. Uridine + Orthophosphate <=> Uracil + alpha-D-Ribose 1-phosphate (R01876, EC 2.4.2.2, 2.4.2.3). Catalysed by uridine phosphorylase: YE105_C0251; purine/pyrimidine-nucleoside phosphorylase: YE105_C1080.
CMP => Cytidine. CMP + H2O <=> Cytidine + Orthophosphate (R00511, EC 3.1.3.5, 3.1.3.-). Catalysed by 5'-nucleotidase: YE105_C1255; 5'/3'-nucleotidase: YE105_C0738; pyrimidine 5'-nucleotidase: YE105_C2118; 5'-nucleotidase / UDP-sugar diphosphatase: YE105_C1187.
Cytidine => CMP. ATP + Cytidine <=> ADP + CMP (R00513, EC 2.7.1.48). Catalysed by uridine kinase: YE105_C1495.
CMP <=> CDP. ATP + CMP <=> ADP + CDP (R00512, EC 2.7.4.25). Catalysed by CMP/dCMP kinase: YE105_C2585.
Cytidine => CMP. GTP + Cytidine <=> GDP + CMP (R00517, EC 2.7.1.48). Catalysed by uridine kinase: YE105_C1495.
Cytidine => Uridine. Cytidine + H2O <=> Uridine + Ammonia (R01878, EC 3.5.4.5). Catalysed by cytidine deaminase: YE105_C1486.
Cytidine <=> Cytosine. Cytidine + Orthophosphate <=> Cytosine + alpha-D-Ribose 1-phosphate (R02296, EC 2.4.2.2). Catalysed by purine/pyrimidine-nucleoside phosphorylase: YE105_C1080.
dCTP => dCMP. dCTP + H2O <=> dCMP + Diphosphate (R01668, EC 3.6.1.65). Catalysed by (d)CTP diphosphatase: YE105_C2293.
dUMP => dUDP. ATP + dUMP <=> ADP + dUDP (R02098, EC 2.7.4.9). Catalysed by dTMP kinase: YE105_C2479.
dUMP => Deoxyuridine. dUMP + H2O <=> Deoxyuridine + Orthophosphate (R02102, EC 3.1.3.5, 3.1.3.89, 3.1.3.-). Catalysed by 5'-nucleotidase: YE105_C1255; 5'/3'-nucleotidase: YE105_C0738; 5'-deoxynucleotidase: YE105_C2770; pyrimidine 5'-nucleotidase: YE105_C2118; 5'-nucleotidase / UDP-sugar diphosphatase: YE105_C1187.
Deoxyuridine => dUMP. ATP + Deoxyuridine <=> ADP + dUMP (R02099, EC 2.7.1.21). Catalysed by thymidine kinase: YE105_C2283.
dCMP => Deoxycytidine. dCMP + H2O <=> Deoxycytidine + Orthophosphate (R01664, EC 3.1.3.5, 3.1.3.89, 3.1.3.-). Catalysed by 5'-nucleotidase: YE105_C1255; 5'/3'-nucleotidase: YE105_C0738; 5'-deoxynucleotidase: YE105_C2770; pyrimidine 5'-nucleotidase: YE105_C2118; 5'-nucleotidase / UDP-sugar diphosphatase: YE105_C1187.
dCMP <=> dCDP. ATP + dCMP <=> ADP + dCDP (R01665, EC 2.7.4.25). Catalysed by CMP/dCMP kinase: YE105_C2585.
Deoxycytidine => Deoxyuridine. Deoxycytidine + H2O <=> Deoxyuridine + Ammonia (R02485, EC 3.5.4.5). Catalysed by cytidine deaminase: YE105_C1486.
dCTP => dUTP. dCTP + H2O <=> dUTP + Ammonia (R02325, EC 3.5.4.13). Catalysed by dCTP deaminase: YE105_C1496.
dTMP => Thymidine. dTMP + H2O <=> Thymidine + Orthophosphate (R01569, EC 3.1.3.5, 3.1.3.89, 3.1.3.-). Catalysed by 5'-nucleotidase: YE105_C1255; 5'/3'-nucleotidase: YE105_C0738; 5'-deoxynucleotidase: YE105_C2770; pyrimidine 5'-nucleotidase: YE105_C2118; 5'-nucleotidase / UDP-sugar diphosphatase: YE105_C1187.
Thymidine => dTMP. ATP + Thymidine <=> ADP + dTMP (R01567, EC 2.7.1.21). Catalysed by thymidine kinase: YE105_C2283.
dTMP => Thymine. dTMP + H2O <=> Thymine + 2-Deoxy-D-ribose 1-phosphate (R12956, EC 3.2.2.10). Catalysed by pyrimidine/purine-5'-nucleotide nucleosidase: YE105_C0960.
Thymidine <=> Thymine. Thymidine + Orthophosphate <=> Thymine + 2-Deoxy-D-ribose 1-phosphate (R01570, EC 2.4.2.2, 2.4.2.4). Catalysed by thymidine phosphorylase: YE105_C0585; purine/pyrimidine-nucleoside phosphorylase: YE105_C1080.
dTTP => dTMP. dTTP + H2O <=> dTMP + Diphosphate (R11323, EC 3.6.1.9, 3.6.1.-). Catalysed by nucleoside triphosphate diphosphatase: YE105_C0860; nucleoside triphosphate pyrophosphatase: YE105_C3524.
Inosine <=> IMP. ATP + Inosine <=> ADP + IMP (R01131, EC 2.7.1.73). Catalysed by inosine kinase: YE105_C1184.
Adenosine <=> Adenine. Adenosine + Orthophosphate <=> Adenine + alpha-D-Ribose 1-phosphate (R01561, EC 2.4.2.1). Catalysed by purine-nucleoside phosphorylase: YE105_C0587; purine-nucleoside/S-methyl-5'-thioadenosine phosphorylase / adenosine deaminase: YE105_C0658; purine/pyrimidine-nucleoside phosphorylase: YE105_C1080.
Xanthine => Xanthosine 5'-phosphate. Xanthosine 5'-phosphate + Diphosphate <=> Xanthine + 5-Phospho-alpha-D-ribose 1-diphosphate (R02142, EC 2.4.2.22, 2.4.2.8). Catalysed by hypoxanthine phosphoribosyltransferase: YE105_C0828; xanthine phosphoribosyltransferase: YE105_C1059.
Xanthosine 5'-phosphate => Xanthosine. Xanthosine 5'-phosphate + H2O <=> Xanthosine + Orthophosphate (R02719, EC 3.1.3.5). Catalysed by 5'-nucleotidase: YE105_C1255; 5'/3'-nucleotidase: YE105_C0738; 5'-nucleotidase / UDP-sugar diphosphatase: YE105_C1187.
Xanthosine <=> Xanthine. Xanthosine + Orthophosphate <=> Xanthine + alpha-D-Ribose 1-phosphate (R02297, EC 2.4.2.1). Catalysed by purine-nucleoside phosphorylase: YE105_C0587; purine/pyrimidine-nucleoside phosphorylase: YE105_C1080.
ATP => AMP. ATP + H2O <=> AMP + Diphosphate (R00087, EC 3.6.1.9). Catalysed by nucleoside triphosphate diphosphatase: YE105_C0860.
ATP => dATP. ATP + Formate <=> dATP + CO2 + H2O (R11634, EC 1.1.98.6). Catalysed by ribonucleoside-triphosphate reductase (formate): YE105_C0498.
GTP => GMP. GTP + H2O <=> GMP + Diphosphate (R00426, EC 3.6.1.9). Catalysed by nucleoside triphosphate diphosphatase: YE105_C0860.
GTP => dGTP. GTP + Formate <=> dGTP + CO2 + H2O (R11633, EC 1.1.98.6). Catalysed by ribonucleoside-triphosphate reductase (formate): YE105_C0498.
UTP => UMP. UTP + H2O <=> UMP + Diphosphate (R00662, EC 3.6.1.9, 3.6.1.-). Catalysed by nucleoside triphosphate diphosphatase: YE105_C0860; nucleoside triphosphate pyrophosphatase: YE105_C3524; UTP pyrophosphatase: YE105_C3401.
UTP => dUTP. UTP + Formate <=> dUTP + CO2 + H2O (R11635, EC 1.1.98.6). Catalysed by ribonucleoside-triphosphate reductase (formate): YE105_C0498.
CTP => CMP. CTP + H2O <=> CMP + Diphosphate (R00515, EC 3.6.1.65, 3.6.1.9, 3.6.1.-). Catalysed by nucleoside triphosphate diphosphatase: YE105_C0860; nucleoside triphosphate pyrophosphatase: YE105_C3524; (d)CTP diphosphatase: YE105_C2293.
CTP => dCTP. CTP + Formate <=> dCTP + CO2 + H2O (R11636, EC 1.1.98.6). Catalysed by ribonucleoside-triphosphate reductase (formate): YE105_C0498.
Guanosine <=> GMP. ATP + Guanosine <=> ADP + GMP (R01228, EC 2.7.1.73). Catalysed by inosine kinase: YE105_C1184.
XTP => Xanthosine 5'-phosphate. XTP + H2O <=> Xanthosine 5'-phosphate + Diphosphate (R02720, EC 3.6.1.66). Catalysed by XTP/dITP diphosphohydrolase: YE105_C3195.
dIDP <=> dITP. ATP + dIDP <=> ADP + dITP (R03530, EC 2.7.4.6). Catalysed by nucleoside-diphosphate kinase: YE105_C3020.
dITP => 2'-Deoxyinosine 5'-phosphate. dITP + H2O <=> 2'-Deoxyinosine 5'-phosphate + Diphosphate (R03531, EC 3.6.1.66). Catalysed by XTP/dITP diphosphohydrolase: YE105_C3195.
2'-Deoxyinosine 5'-phosphate => Deoxyinosine. 2'-Deoxyinosine 5'-phosphate + H2O <=> Deoxyinosine + Orthophosphate (R12958, EC 3.1.3.5, 3.1.3.89). Catalysed by 5'-nucleotidase: YE105_C1255; 5'/3'-nucleotidase: YE105_C0738; 5'-deoxynucleotidase: YE105_C2770; 5'-nucleotidase / UDP-sugar diphosphatase: YE105_C1187.
Deoxyinosine <=> Hypoxanthine. Deoxyinosine + Orthophosphate <=> Hypoxanthine + 2-Deoxy-D-ribose 1-phosphate (R02748, EC 2.4.2.1). Catalysed by purine-nucleoside phosphorylase: YE105_C0587.
XTP => XDP. XTP + H2O <=> XDP + Orthophosphate (R12589, EC 3.6.1.73). Catalysed by inosine/xanthosine triphosphatase: YE105_C0602.
ITP => IDP. ITP + H2O <=> IDP + Orthophosphate (R00719, EC 3.6.1.73). Catalysed by inosine/xanthosine triphosphatase: YE105_C0602.
IDP <=> ITP. ATP + IDP <=> ADP + ITP (R00722, EC 2.7.4.6). Catalysed by nucleoside-diphosphate kinase: YE105_C3020.
dAMP <=> dADP. ATP + dAMP <=> ADP + dADP (R01547, EC 2.7.4.3). Catalysed by adenylate kinase: YE105_C1173.
dAMP => Deoxyadenosine. dAMP + H2O <=> Deoxyadenosine + Orthophosphate (R02088, EC 3.1.3.5, 3.1.3.89). Catalysed by 5'-nucleotidase: YE105_C1255; 5'/3'-nucleotidase: YE105_C0738; 5'-deoxynucleotidase: YE105_C2770; 5'-nucleotidase / UDP-sugar diphosphatase: YE105_C1187.
Deoxyadenosine => Deoxyinosine. Deoxyadenosine + H2O <=> Deoxyinosine + Ammonia (R02556, EC 3.5.4.4). Catalysed by adenosine deaminase: YE105_C2199.
Deoxyadenosine <=> Adenine. Deoxyadenosine + Orthophosphate <=> Adenine + 2-Deoxy-D-ribose 1-phosphate (R02557, EC 2.4.2.1). Catalysed by purine-nucleoside phosphorylase: YE105_C0587.

Name of this pathway: Nucleotide metabolism - Yersinia enterocolitica subsp. palearctica 105.5R(r) (serotype:O:9)
KEGG pathway yep01232
Class: Pathway map

## Modules complete in this genome
Adenine ribonucleotide biosynthesis, IMP => ADP,ATP (M00049)
Guanine ribonucleotide biosynthesis, IMP => GDP,GTP (M00050)
Pyrimidine ribonucleotide biosynthesis, UMP => UDP/UTP,CDP/CTP (M00052)
Deoxyribonucleotide biosynthesis, ADP/GDP/CDP/UDP => dATP/dGTP/dCTP/dUTP (M00053)
Pyrimidine deoxyribonucleotide biosynthesis, UDP => dTTP (M00938)
